SRR9220042.asm1 (Gibbons-Lab/2021_microbiome_course_data): ATP-driven transport
Organism: an organism or community that the file does not name
13 reactions and 17 genes.
The model file names no subsystems; reactions are grouped by the subsystem or pathway that their identifiers have in BiGG, VMH, KEGG or MetaCyc, so a group may be only a fragment of its pathway.

1. L-arginine transport via ABC system (ARGabc), EC 3.6.3.21
   L-Arginine [extracellular space] + ATP [cytosol] + H2O [cytosol] => ADP [cytosol] + L-Arginine [cytosol] + H+ [cytosol] + Phosphate [cytosol]
   Genes: k141_177_93 or k141_177_94 or k141_234_176 or k141_311_96 or (k141_311_96 and k141_311_97) or (k141_177_94 and k141_311_96 and k141_311_98)

2. L-asparagine transport via ABC system (ASNabc)
   L-Asparagine [extracellular space] + ATP [cytosol] + H2O [cytosol] => ADP [cytosol] + L-Asparagine [cytosol] + H+ [cytosol] + Phosphate [cytosol]
   Genes: k141_177_93 or k141_177_94 or k141_234_176 or k141_311_96

3. Glycine transport via ABC system (GLYabc)
   ATP [cytosol] + Glycine [extracellular space] + H2O [cytosol] => ADP [cytosol] + Glycine [cytosol] + H+ [cytosol] + Phosphate [cytosol]
   Genes: k141_177_93 or k141_177_94 or k141_234_176 or k141_311_96

4. L-lysine transport via ABC system (LYSabc), EC 3.6.3.21
   ATP [cytosol] + H2O [cytosol] + L-Lysine [extracellular space] => ADP [cytosol] + H+ [cytosol] + L-Lysine [cytosol] + Phosphate [cytosol]
   Genes: k141_177_93 or k141_177_94 or k141_234_176 or k141_311_96

5. NAabc
   ATP [cytosol] + H2O [cytosol] + Sodium [extracellular space] => ADP [cytosol] + H+ [cytosol] + Sodium [cytosol] + Phosphate [cytosol]
   Genes: k141_311_82

6. NO3abc
   ATP [cytosol] + H2O [cytosol] + Nitrate [extracellular space] => ADP [cytosol] + H+ [cytosol] + Nitrate [cytosol] + Phosphate [cytosol]
   Genes: k141_168_21 or k141_234_176

7. PHEabc
   ATP [cytosol] + H2O [cytosol] + L-Phenylalanine [extracellular space] => ADP [cytosol] + H+ [cytosol] + L-Phenylalanine [cytosol] + Phosphate [cytosol]
   Genes: k141_177_93 or k141_177_94 or k141_234_176 or k141_311_96

8. PPATabc
   ATP [cytosol] + H2O [cytosol] + Phosphonate [extracellular space] => ADP [cytosol] + H+ [cytosol] + Phosphate [cytosol] + Phosphonate [cytosol]
   Genes: k141_45_103 or k141_45_104

9. Raffinose transport via ABC system (import) (RAFFabc)
   ATP [cytosol] + H2O [cytosol] + Raffinose [extracellular space] => ADP [cytosol] + H+ [cytosol] + Phosphate [cytosol] + Raffinose [cytosol]
   Genes: k141_248_10 and k141_248_8 and k141_248_9

10. L-serine transport via ABC system (SERabc)
   ATP [cytosol] + H2O [cytosol] + L-Serine [extracellular space] => ADP [cytosol] + H+ [cytosol] + Phosphate [cytosol] + L-Serine [cytosol]
   Genes: k141_177_93 or k141_177_94 or k141_234_176 or k141_311_96

11. L-threonine transport via ABC system (THRabc)
   ATP [cytosol] + H2O [cytosol] + L-Threonine [extracellular space] => ADP [cytosol] + H+ [cytosol] + Phosphate [cytosol] + L-Threonine [cytosol]
   Genes: k141_177_93 or k141_177_94 or k141_234_176 or k141_311_96 or (k141_301_113 and k141_301_114 and k141_301_115 and k141_301_116)

12. TRPabc
   ATP [cytosol] + H2O [cytosol] + L-Tryptophan [extracellular space] => ADP [cytosol] + H+ [cytosol] + Phosphate [cytosol] + L-Tryptophan [cytosol]
   Genes: k141_177_93 or k141_177_94 or k141_234_176 or k141_311_96

13. TYRabc
   ATP [cytosol] + H2O [cytosol] + L-Tyrosine [extracellular space] => ADP [cytosol] + H+ [cytosol] + Phosphate [cytosol] + L-Tyrosine [cytosol]
   Genes: k141_177_93 or k141_177_94 or k141_234_176 or k141_311_96

Genes: k141_177_93, k141_177_94, k141_234_176, k141_311_96, k141_311_97, k141_311_98, k141_311_82, k141_168_21, k141_45_103, k141_45_104, k141_248_10, k141_248_8, k141_248_9, k141_301_113, k141_301_114, k141_301_115, k141_301_116